peptidoglycan maturation (meso-diaminopimelate containing) in an organism or community that the file does not name
Subsystem of myb71 (jotech/gapseq), a genome-scale metabolic model of an organism or community that the file does not name. It holds 5 reactions and 5 genes.

- H2O + two linked disacharide pentapeptide murein units (uncrosslinked, middle of chain) <-> D-Alanine + two linked disacharide pentapeptide and tetrapeptide murein units (uncrosslinked, middle of chain) in the cytosol. murein D,D-carboxypeptidase (murein5p5p) (periplasm) (EC 3.4.16.4), encoded by MYb71_1_1125 or MYb71_1_128 or MYb71_1_1755 or MYb71_1_638 or MYb71_2_1949.
- D-Alanine + two disacharide linked murein units, tetrapeptide corsslinked tetrapeptide (A2pm->D-ala) (middle of chain) -> H2O + two disacharide linked murein units, pentapeptide crosslinked tetrapeptide (A2pm->D-ala) (middle of chain) in the cytosol. murein D,D-carboxypeptidase (murein5px4p) (periplasm) (EC 3.4.16.4), encoded by MYb71_1_1125 or MYb71_1_128 or MYb71_1_1755 or MYb71_1_638 or MYb71_2_1949.
- D-Alanine + three disacharide linked murein units (tetrapeptide crosslinked tetrapeptide (A2pm->D-ala) & tetrapeptide corsslinked tetrapeptide (A2pm->D-ala)) (middle of chain) -> H2O + three disacharide linked murein units (pentapeptide crosslinked tetrapeptide (A2pm->D-ala) tetrapeptide corsslinked tetrapeptide (A2pm->D-ala)) (middle of chain) in the cytosol. murein D,D-carboxypeptidase (murein5px4px4p) (periplasm) (EC 3.4.16.4), encoded by MYb71_1_1125 or MYb71_1_128 or MYb71_1_1755 or MYb71_1_638 or MYb71_2_1949.
- H2O + two linked disacharide pentapeptide and tetrapeptide murein units (uncrosslinked, middle of chain) <-> D-Alanine + two linked disacharide tetrapeptide murein units (uncrosslinked, middle of chain) in the cytosol. murein D,D-carboxypeptidase (murein5p4p) (periplasm) (EC 3.4.16.4), encoded by MYb71_1_1125 or MYb71_1_128 or MYb71_1_1755 or MYb71_1_638 or MYb71_2_1949.
- H2O + two linked disacharide pentapeptide and tripeptide murein units (uncrosslinked, middle of chain) <-> D-Alanine + two linked disacharide tetrapeptide and tripeptide murein units (uncrosslinked, middle of chain) in the cytosol. murein D,D-carboxypeptidase (murein5p3p) (periplasm) (EC 3.4.16.4), encoded by MYb71_1_1125 or MYb71_1_128 or MYb71_1_1755 or MYb71_1_638 or MYb71_2_1949.

Genes: MYb71_1_1125, MYb71_1_128, MYb71_1_1755, MYb71_1_638, MYb71_2_1949